Porphyrin metabolism - Chromobacterium phragmitis IIBBL 112-1
KEGG pathway chri00860
Organism: Chromobacterium phragmitis IIBBL 112-1 (Prokaryotes > Bacteria > Betaproteobacteria > Chromobacterium)
The steps and any description are KEGG's general ones. This genome's genes are matched to them by orthology.
Class: Metabolism > Metabolism of cofactors and vitamins

Porphyrins are a group of chemical compounds with the backbone ring structure consisting of four linked pyrrole units. Metal complexes of porphyrins, as well as those of corrinoids with the one-carbon shorter ring structure, play important biological roles. They include iron-containing heme, magnesium-containing chlorophyll, nickel-containing coenzyme F430 and cobalt-containing cobamide (such as vitamin B12 coenzyme) as shown in this map.

Heme biosynthesis, plants and bacteria, glutamate => heme (module M00121, complete in this genome)
1) L-Glutamate => L-Glutamyl-tRNA(Glu). tRNA(Glu) + L-Glutamate + ATP <=> L-Glutamyl-tRNA(Glu) + Diphosphate + AMP (R05578, EC 6.1.1.17). Catalysed by glutamyl-tRNA synthetase: DK842_16815.
2) L-Glutamyl-tRNA(Glu) => (S)-4-Amino-5-oxopentanoate. L-Glutamyl-tRNA(Glu) + NADPH + H+ <=> (S)-4-Amino-5-oxopentanoate + tRNA(Glu) + NADP+ (R04109, EC 1.2.1.70). Catalysed by glutamyl-tRNA reductase: DK842_08945.
3) (S)-4-Amino-5-oxopentanoate => 5-Aminolevulinate. 5-Aminolevulinate <=> (S)-4-Amino-5-oxopentanoate (R02272, EC 5.4.3.8). Catalysed by glutamate-1-semialdehyde 2,1-aminomutase: DK842_11445, DK842_20975, hemL (DK842_09000).
4) 5-Aminolevulinate => Porphobilinogen. 2 5-Aminolevulinate <=> Porphobilinogen + 2 H2O (R00036, EC 4.2.1.24). Catalysed by porphobilinogen synthase: DK842_15505.
5) Porphobilinogen => Hydroxymethylbilane. 4 Porphobilinogen + H2O <=> Hydroxymethylbilane + 4 Ammonia (R00084, EC 2.5.1.61). Catalysed by hydroxymethylbilane synthase: DK842_09075.
6) Hydroxymethylbilane => Uroporphyrinogen III. Hydroxymethylbilane <=> Uroporphyrinogen III + H2O (R03165, EC 4.2.1.75). Catalysed by uroporphyrinogen-III synthase: DK842_09085.
7) Uroporphyrinogen III => Coproporphyrinogen III. Uroporphyrinogen III <=> Coproporphyrinogen III + 4 CO2 (R03197, EC 4.1.1.37). Catalysed by uroporphyrinogen decarboxylase: DK842_13155.
8) Coproporphyrinogen III => Protoporphyrinogen IX. Coproporphyrinogen III + Oxygen <=> Protoporphyrinogen IX + 2 CO2 + 2 H2O (R03220, EC 1.3.3.3). Catalysed by coproporphyrinogen III oxidase: DK842_05545. Alternatively: Coproporphyrinogen III + 2 S-Adenosyl-L-methionine <=> Protoporphyrinogen IX + 2 CO2 + 2 L-Methionine + 2 5'-Deoxyadenosine (R06895, EC 1.3.98.3). Catalysed by oxygen-independent coproporphyrinogen III oxidase: hemN (DK842_03315).
9) Protoporphyrinogen IX => Protoporphyrin. Protoporphyrinogen IX + 3 Oxygen <=> Protoporphyrin + 3 Hydrogen peroxide (R03222, EC 1.3.3.4). Catalysed by protoporphyrinogen/coproporphyrinogen III oxidase: hemG (DK842_15530). Alternatively: Protoporphyrinogen IX + 3 Acceptor <=> Protoporphyrin + 3 Reduced acceptor (R12605, EC 1.3.99.-). Catalysed by protoporphyrinogen IX oxidase: DK842_08720.
10) Protoporphyrin => Heme. Protoporphyrin + Fe2+ <=> Heme + 2 H+ (R00310, EC 4.98.1.1). Catalysed by protoporphyrin/coproporphyrin ferrochelatase: DK842_19590.

Cobalamin biosynthesis, cobyrinate a,c-diamide => cobalamin (module M00122, complete in this genome)
1) Cob(II)yrinate a,c diamide => Adenosyl cobyrinate a,c diamide. 2 ATP + 2 Cob(II)yrinate a,c diamide + [Reduced NADPH---hemoprotein reductase] <=> 2 Triphosphate + 2 Adenosyl cobyrinate a,c diamide + [Oxidized NADPH---hemoprotein reductase] (R12184, EC 2.5.1.17). Catalysed by cob(I)alamin adenosyltransferase: DK842_21580; cob(I)alamin adenosyltransferase: cobO (DK842_00215).
2) Adenosyl cobyrinate a,c diamide => Adenosyl cobyrinate hexaamide. Adenosyl cobyrinate a,c diamide + 4 L-Glutamine + 4 ATP + 4 H2O <=> Adenosyl cobyrinate hexaamide + 4 L-Glutamate + 4 Orthophosphate + 4 ADP (R05225, EC 6.3.5.10). Catalysed by adenosylcobyric acid synthase: DK842_00120.
3) Adenosyl cobyrinate hexaamide => Adenosyl cobinamide. ATP + Adenosyl cobyrinate hexaamide + (R)-1-Aminopropan-2-ol <=> ADP + Orthophosphate + Adenosyl cobinamide (R07302, EC 6.3.1.10). Catalysed by cobalamin biosynthesis protein CobC: DK842_00130; adenosylcobinamide-phosphate synthase: DK842_00125, DK842_12550.
4) Adenosyl cobinamide => Adenosyl cobinamide phosphate. Adenosyl cobinamide + ATP <=> Adenosyl cobinamide phosphate + ADP (R05221, EC 2.7.1.156). Catalysed by adenosylcobinamide kinase / adenosylcobinamide-phosphate guanylyltransferase: DK842_06815. Alternatively: Adenosyl cobinamide + GTP <=> Adenosyl cobinamide phosphate + GDP (R06558, EC 2.7.1.156). Catalysed by adenosylcobinamide kinase / adenosylcobinamide-phosphate guanylyltransferase: DK842_06815.
- Alternative to steps 3-4: Adenosyl cobyrinate hexaamide => Adenosyl cobinamide phosphate. Adenosyl cobyrinate hexaamide + D-1-Aminopropan-2-ol O-phosphate + ATP <=> Adenosyl cobinamide phosphate + ADP + Orthophosphate (R06529, EC 6.3.1.10). Catalysed by cobalamin biosynthesis protein CobC: DK842_00130; adenosylcobinamide-phosphate synthase: DK842_00125, DK842_12550.
5) Adenosyl cobinamide phosphate => Adenosine-GDP-cobinamide. Adenosyl cobinamide phosphate + GTP <=> Adenosine-GDP-cobinamide + Diphosphate (R05222, EC 2.7.7.62). Catalysed by adenosylcobinamide kinase / adenosylcobinamide-phosphate guanylyltransferase: DK842_06815.
6) New starting compound: Dimethylbenzimidazole => N1-(5-Phospho-alpha-D-ribosyl)-5,6-dimethylbenzimidazole. Nicotinate D-ribonucleotide + Dimethylbenzimidazole <=> Nicotinate + N1-(5-Phospho-alpha-D-ribosyl)-5,6-dimethylbenzimidazole + H+ (R04148, EC 2.4.2.21). Catalysed by nicotinate-nucleotide--dimethylbenzimidazole phosphoribosyltransferase: cobT (DK842_06825).
7) N1-(5-Phospho-alpha-D-ribosyl)-5,6-dimethylbenzimidazole => alpha-Ribazole. N1-(5-Phospho-alpha-D-ribosyl)-5,6-dimethylbenzimidazole + H2O <=> alpha-Ribazole + Orthophosphate (R04594, EC 3.1.3.73). Catalysed by alpha-ribazole phosphatase: DK842_06830.
8) Adenosine-GDP-cobinamide + alpha-Ribazole => Cobamide coenzyme. Cobamide coenzyme + GMP <=> Adenosine-GDP-cobinamide + alpha-Ribazole (R05223, EC 2.7.8.26). Catalysed by adenosylcobinamide-GDP ribazoletransferase: cobS (DK842_06835).

Siroheme biosynthesis, glutamyl-tRNA => siroheme (module M00846, complete in this genome)
1) L-Glutamyl-tRNA(Glu) => (S)-4-Amino-5-oxopentanoate. Reaction R04109 (DK842_08945), as in step 2 of module M00121.
2) (S)-4-Amino-5-oxopentanoate => 5-Aminolevulinate. Reaction R02272 (DK842_11445, DK842_20975, hemL), as in step 3 of module M00121.
3) 5-Aminolevulinate => Porphobilinogen. Reaction R00036 (DK842_15505), as in step 4 of module M00121.
4) Porphobilinogen => Hydroxymethylbilane. Reaction R00084 (DK842_09075), as in step 5 of module M00121.
5) Hydroxymethylbilane => Uroporphyrinogen III. Reaction R03165 (DK842_09085), as in step 6 of module M00121.
6) Uroporphyrinogen III => Precorrin 2. 2 S-Adenosyl-L-methionine + Uroporphyrinogen III <=> 2 S-Adenosyl-L-homocysteine + Precorrin 2 (R03194, EC 2.1.1.107). Catalysed by uroporphyrin-III C-methyltransferase / precorrin-2 dehydrogenase / sirohydrochlorin ferrochelatase: cobA (DK842_05285); uroporphyrin-III C-methyltransferase: cobA (DK842_00155); uroporphyrin-III C-methyltransferase: DK842_09090.
7) Precorrin 2 => Sirohydrochlorin. Precorrin 2 + NAD+ <=> Sirohydrochlorin + NADH + H+ (R03947, EC 1.3.1.76). Catalysed by uroporphyrin-III C-methyltransferase / precorrin-2 dehydrogenase / sirohydrochlorin ferrochelatase: cobA.
8) Sirohydrochlorin => Siroheme. Siroheme + 2 H+ <=> Fe2+ + Sirohydrochlorin (R02864, EC 4.99.1.4). Catalysed by uroporphyrin-III C-methyltransferase / precorrin-2 dehydrogenase / sirohydrochlorin ferrochelatase: cobA.

Cobalamin biosynthesis, anaerobic, uroporphyrinogen III => sirohydrochlorin => cobyrinate a,c-diamide (module M00924, partly present)
1) Uroporphyrinogen III => Precorrin 2. Reaction R03194 (cobA, DK842_09090), as in step 6 of module M00846.
2) Precorrin 2 => Sirohydrochlorin. Reaction R03947 (cobA), as in step 7 of module M00846.
3) Sirohydrochlorin => Cobalt-sirohydrochlorin. Reaction R05807. No gene is listed for this step.
4) Cobalt-sirohydrochlorin => Cobalt-factor III. Cobalt-sirohydrochlorin + S-Adenosyl-L-methionine <=> Cobalt-factor III + S-Adenosyl-L-homocysteine (R05808, EC 2.1.1.151). Catalysed by precorrin-2/cobalt-factor-2 C20-methyltransferase: cobI (DK842_00175).
5) Cobalt-factor III => Cobalt-precorrin 4. Reaction R11580. No gene is listed for this step.
6) Cobalt-precorrin 4 => Cobalt-precorrin 5A. Cobalt-precorrin 4 + S-Adenosyl-L-methionine <=> Cobalt-precorrin 5A + S-Adenosyl-L-homocysteine (R05810, EC 2.1.1.271). Catalysed by precorrin-4/cobalt-precorrin-4 C11-methyltransferase: cobM (DK842_00180).
7) Cobalt-precorrin 5A => Cobalt-precorrin 5B. Cobalt-precorrin 5A + H2O <=> Cobalt-precorrin 5B + Acetaldehyde (R07772, EC 3.7.1.12). Catalysed by cobalt-precorrin 5A hydrolase: DK842_00185.
8) Cobalt-precorrin 5B => Cobalt-precorrin 6. Cobalt-precorrin 5B + S-Adenosyl-L-methionine <=> Cobalt-precorrin 6 + S-Adenosyl-L-homocysteine (R07773, EC 2.1.1.195). Catalysed by cobalt-precorrin-5B (C1)-methyltransferase: cbiD (DK842_00170).
9) Cobalt-precorrin 6 => Cobalt-dihydro-precorrin 6. Reaction R05812. No gene is listed for this step.
10) Cobalt-dihydro-precorrin 6 => Cobalt-precorrin 7. Reaction R07774. No gene is listed for this step.
11) Cobalt-precorrin 7 => Cobalt-precorrin 8. Cobalt-precorrin 7 + S-Adenosyl-L-methionine <=> Cobalt-precorrin 8 + S-Adenosyl-L-homocysteine (R07775, EC 2.1.1.289). Catalysed by cobalt-precorrin-7 (C5)-methyltransferase: DK842_00160.
12) Cobalt-precorrin 8 <=> Cobyrinate (R05814, EC 5.4.99.60). Catalysed by precorrin-8X/cobalt-precorrin-8 methylmutase: DK842_00165.
13) Cobyrinate => Cob(II)yrinate a,c diamide. Cobyrinate + 2 L-Glutamine + 2 ATP + 2 H2O <=> Cob(II)yrinate a,c diamide + 2 L-Glutamate + 2 ADP + 2 Orthophosphate (R05815, EC 6.3.5.11). Catalysed by cobyrinic acid a,c-diamide synthase: DK842_00220.

Heme biosynthesis, bacteria, glutamyl-tRNA => coproporphyrin III => heme (module M00926, partly present)
1) L-Glutamyl-tRNA(Glu) => (S)-4-Amino-5-oxopentanoate. Reaction R04109 (DK842_08945), as in step 2 of module M00121.
2) (S)-4-Amino-5-oxopentanoate => 5-Aminolevulinate. Reaction R02272 (DK842_11445, DK842_20975, hemL), as in step 3 of module M00121.
3) 5-Aminolevulinate => Porphobilinogen. Reaction R00036 (DK842_15505), as in step 4 of module M00121.
4) Porphobilinogen => Hydroxymethylbilane. Reaction R00084 (DK842_09075), as in step 5 of module M00121.
5) Hydroxymethylbilane => Uroporphyrinogen III. Reaction R03165 (DK842_09085), as in step 6 of module M00121.
6) Uroporphyrinogen III => Coproporphyrinogen III. Reaction R03197 (DK842_13155), as in step 7 of module M00121.
7) Coproporphyrinogen III => Coproporphyrin III. Coproporphyrinogen III + 3 Oxygen <=> Coproporphyrin III + 3 Hydrogen peroxide (R04178, EC 1.3.3.15). Catalysed by protoporphyrinogen/coproporphyrinogen III oxidase: hemG.
8) Coproporphyrin III => Fe-coproporphyrin III. Fe-coproporphyrin III + 2 H+ <=> Coproporphyrin III + Fe2+ (R11329, EC 4.99.1.9). Catalysed by protoporphyrin/coproporphyrin ferrochelatase: DK842_19590.
9) Fe-coproporphyrin III => Heme. Reaction R11522. No gene is listed for this step.

Further reactions
- Precorrin 2 => Precorrin 3A. S-Adenosyl-L-methionine + Precorrin 2 <=> S-Adenosyl-L-homocysteine + Precorrin 3A + H+ (R03948, EC 2.1.1.130). Catalysed by precorrin-2/cobalt-factor-2 C20-methyltransferase: cobI.
- Precorrin 4 => Precorrin 5. S-Adenosyl-L-methionine + Precorrin 4 <=> S-Adenosyl-L-homocysteine + Precorrin 5 (R05181, EC 2.1.1.133). Catalysed by precorrin-4/cobalt-precorrin-4 C11-methyltransferase: cobM.
- Precorrin 8X <=> Hydrogenobyrinate (R05177, EC 5.4.99.61). Catalysed by precorrin-8X/cobalt-precorrin-8 methylmutase: DK842_00165.
- Hydrogenobyrinate => Hydrogenobyrinate a,c diamide. Hydrogenobyrinate + 2 L-Glutamine + 2 ATP + 2 H2O <=> Hydrogenobyrinate a,c diamide + 2 Orthophosphate + 2 L-Glutamate + 2 ADP (R05224, EC 6.3.5.9). Catalysed by cobyrinic acid a,c-diamide synthase: DK842_00220.
- Hydrogenobyrinate a,c diamide => Cob(II)yrinate a,c diamide. Hydrogenobyrinate a,c diamide + Cobalt ion + ATP + H2O <=> Cob(II)yrinate a,c diamide + Orthophosphate + ADP + H+ (R05227, EC 6.6.1.2). Catalysed by cobaltochelatase CobN: DK842_00145.
- Cob(I)yrinate a,c diamide => Adenosyl cobyrinate a,c diamide. Cob(I)yrinate a,c diamide + ATP <=> Adenosyl cobyrinate a,c diamide + Triphosphate (R05220, EC 2.5.1.17). Catalysed by cob(I)alamin adenosyltransferase: DK842_21580; cob(I)alamin adenosyltransferase: cobO.
- Uroporphyrinogen I => Coproporphyrinogen I. Uroporphyrinogen I <=> Coproporphyrinogen I + 4 CO2 (R04972, EC 4.1.1.37). Catalysed by uroporphyrinogen decarboxylase: DK842_13155.
- Protoporphyrin => Magnesium protoporphyrin. ATP + Protoporphyrin + Magnesium cation + H2O <=> ADP + Orthophosphate + Magnesium protoporphyrin + 2 H+ (R03877, EC 6.6.1.1). Catalysed by magnesium chelatase subunit D: DK842_00150.
- Fe2+ => Fe3+. Oxygen + 4 Fe2+ + 4 H+ <=> 4 Fe3+ + 2 H2O (R00078, EC 1.16.3.1). Catalysed by bacterioferritin: bfr (DK842_01905), bfr (DK842_02835).
- Heme => Heme O. Heme + H2O + trans,trans-Farnesyl diphosphate <=> Heme O + Diphosphate (R07411, EC 2.5.1.141). Catalysed by heme o synthase: DK842_11645, DK842_06240.
- Heme O => Heme A. Heme O + H2O + 2 Acceptor <=> Heme A + 2 Reduced acceptor (R07412, EC 1.17.99.9). Catalysed by heme a synthase: DK842_06245.
- Heme => Biliverdin-IX-delta + Fe2+. Heme + 3 Reduced acceptor + 3 Oxygen <=> Biliverdin-IX-delta + CO + Fe2+ + 3 Acceptor + 3 H2O (R11816, EC 1.14.99.58). Catalysed by heme oxygenase (biliverdin-IX-beta and delta-forming): DK842_10100; heme oxygenase (biliverdin-IX-beta and delta-forming): DK842_16925.
- Heme => Biliverdin-IX-beta + Fe2+. Heme + 3 Reduced acceptor + 3 Oxygen <=> Biliverdin-IX-beta + CO + Fe2+ + 3 Acceptor + 3 H2O (R11817, EC 1.14.99.58). Catalysed by heme oxygenase (biliverdin-IX-beta and delta-forming): DK842_10100; heme oxygenase (biliverdin-IX-beta and delta-forming): DK842_16925.
- Cob(I)alamin => Cobamide coenzyme. ATP + Cob(I)alamin <=> Triphosphate + Cobamide coenzyme (R01492, EC 2.5.1.17). Catalysed by cob(I)alamin adenosyltransferase: DK842_21580; cob(I)alamin adenosyltransferase: cobO.
- Cobinamide => Adenosyl cobinamide. ATP + Cobinamide <=> Triphosphate + Adenosyl cobinamide (R07268, EC 2.5.1.17). Catalysed by cob(I)alamin adenosyltransferase: DK842_21580; cob(I)alamin adenosyltransferase: cobO.

Modules complete in this genome
- Heme biosynthesis, plants and bacteria, glutamate => heme (M00121)
- Cobalamin biosynthesis, cobyrinate a,c-diamide => cobalamin (M00122)
- Siroheme biosynthesis, glutamyl-tRNA => siroheme (M00846)
